Mergem of Model Exported from COBRA Toolbox translated to bigg (mergem v1.1.0) (felipeg210303/GEMcompare): Transport, cytosol
Organism: an organism or community that the file does not name
1 reaction.
The model file names no subsystems; reactions are grouped by the subsystem or pathway that their identifiers have in BiGG, VMH, KEGG or MetaCyc, so a group may be only a fragment of its pathway.

Boundary reactions, extracellular space, leaves the system: Formate.